Propanoate metabolism in Streptococcus mutans 2ST1
Subsystem of AGORA2 Streptococcus mutans 2ST1, a genome-scale metabolic model of Streptococcus mutans 2ST1, version 2.01. It holds 9 reactions and 16 genes.

1. 2-Hydroxybutyrate:NAD+ Oxidoreductase (2HBO), EC 1.1.1.27
   2-Hydroxybutyrate + Nicotinamide adenine dinucleotide <=> 2-Oxobutanoate + proton + Nicotinamide adenine dinucleotide - reduced  (cytosol)
   Genes: I6L88_RS03870 or SMU29_RS03295

2. 2-Oxobutanoate formate lyase (OBTFL), EC 2.3.1.54
   2-Oxobutanoate + Coenzyme A => Formate + Propanoyl-CoA  (cytosol)
   Genes: SMU29_RS08475 or SMU29_RS02430

3. Phosphate acetyltransferase (PTA2), EC 2.3.1.8
   hydrogenphosphate + Propanoyl-CoA => Coenzyme A + Propanoyl phosphate  (cytosol)
   Genes: WP_002273943.1 or SMU29_RS02805

4. Propionate kinase (PPAKr), EC 2.7.2.1
   ADP + Propanoyl phosphate <=> ATP + Propionate  (cytosol)
   Genes: SMU29_RS06015 or I6L88_RS00060 or WP_002263147.1 or SMU29_RS08205

5. S 2 Methyl 3 oxopropanoyl CoA pyruvate carboxyltransferase (PYRCT)
   (S)-methylmalonyl-CoA(5-) + Pyruvate <=> Oxaloacetate + Propanoyl-CoA  (cytosol)
   Genes: WP_002273709.1 or SMU29_RS06795

6. Malonyl CoA pyruvate carboxytransferase (MALCOAPYRCT)
   Malonyl-CoA + Pyruvate <=> Acetyl-CoA + Oxaloacetate  (cytosol)
   Genes: SMU29_RS06795 or WP_002273709.1

7. Acetoacetyl Coenzyme A:Acetate Coa-Transferase (AACOAT), EC 6.2.1.16
   Acetoacetate + ATP + Coenzyme A => Acetoacetyl-CoA + AMP + Diphosphate  (cytosol)
   Genes: unknown gene and SMU29_RS06165

8. ATP:branched-chain-fatty-acid 1-phosphotransferase (BFAPT)
   ATP + proton + Isobutyrate, 2-Methylpropanoate <=> 2-Methylpropanoyl phosphate + ADP  (cytosol)
   Genes: WP_002266870.1

9. 3-Oxopropanoate:NADP+ oxidoreductase (decarboxylating, CoA-acetylating) (MMSAD5)
   Coenzyme A + 3-oxopropanoate + Nicotinamide adenine dinucleotide phosphate <=> proton + Malonyl-CoA + Nicotinamide adenine dinucleotide phosphate - reduced  (cytosol)
   Genes: I6L88_RS04405 or SMU29_RS04330

Genes: I6L88_RS03870, SMU29_RS03295, SMU29_RS06165, WP_002266870.1, SMU29_RS06795, WP_002273709.1, I6L88_RS04405, SMU29_RS04330, SMU29_RS08475, SMU29_RS02430, SMU29_RS06015, I6L88_RS00060, WP_002263147.1, SMU29_RS08205, WP_002273943.1, SMU29_RS02805